One subsystem of BH (cumbof/muODE), a genome-scale metabolic model of an organism or community that the file does not name: 8 reactions and 5 genes.

1. 4-hydroxybenzaldehyde:NAD+ oxidoreductase, EC 1.2.1.28
   H2O + NAD + p-Hydroxybenzaldehyde <=> 2 H+ + NADH + 4-Hydroxybenzoate  (cytosol)
   Genes: CP136423_1_1070

2. Benzaldehyde:NAD+ oxidoreductase, EC 1.2.1.28
   H2O + NAD + Benzaldehyde <=> 2 H+ + NADH + Benzoate  (cytosol)
   Genes: CP136423_1_1070

3. Phenylethylalcohol:NAD+ oxidoreductase, EC 1.1.1.1
   NAD + 2-phenylethanol <=> H+ + NADH + alpha-Tolualdehyde  (cytosol)
   Genes: CP136423_1_1031 or CP136423_1_326 or CP136423_1_954

4. 4-Hydroxyphenylethanol:NAD+ oxidoreductase, EC 1.1.1.1
   NAD + Tyrosol <=> H+ + NADH + 4-Hydroxyphenylacetaldehyde  (cytosol)
   Genes: CP136423_1_1031 or CP136423_1_326 or CP136423_1_954

5. p-Methylbenzaldehyde:NADP+ oxidoreductase, EC 1.2.1.7
   H2O + NADP + p-Tolualdehyde <=> 2 H+ + NADPH + Toluate  (cytosol)
   Genes: CP136423_1_1070 or CP136423_1_3212

6. rxn03934, EC 1.2.1.7
   H2O + NADP + o-Tolualdehyde <=> 2 H+ + NADPH + o-Toluate  (cytosol)
   Genes: CP136423_1_1070 or CP136423_1_3212

7. rxn03935, EC 1.2.1.7
   H2O + NADP + m-Tolualdehyde <=> 2 H+ + NADPH + m-toluate  (cytosol)
   Genes: CP136423_1_1070 or CP136423_1_3212

8. 3-hydroxybenzaldehyde:NAD+ oxidoreductase, EC 1.2.1.28
   H2O + NAD + 3-Hydroxybenzaldehyde <=> 2 H+ + NADH + 3-Hydroxybenzoate  (cytosol)
   Genes: CP136423_1_1070

Subsystem: 3-chlorotoluene degradation II